filtered-Reactions.tbl (DriesClose/Validation-PaRMMoSaHN): glucosinolate biosynthesis from tyrosine
Organism: an organism or community that the file does not name
7 reactions and 3 genes.

reaction | equation | compartment | EC | gene rule | PMID
L-Cysteine hydrogen-sulfide-lyase (deaminating; pyruvate-forming) | H2O + L-Cysteine → H+ + Pyruvate + NH3 + H2S | cytosol | 4.4.1.1, 4.2.1.15 | EABAIN_00305 or EABAIN_04230 or EABAIN_10765 | -
L-Cystine L-Cysteine-lyase (deaminating) | H2O + L-Cystine ⇌ Pyruvate + NH3 + Thiocysteine | cytosol | 4.4.1.1, 4.2.1.15 | EABAIN_00305 or EABAIN_04230 or EABAIN_10765 | -
Cystathionine L-homocysteine-lyase (deaminating) | H2O + Cystathionine → Pyruvate + NH3 + Homocysteine | cytosol | 4.4.1.13, 4.4.1.6, 4.4.1.8 | EABAIN_00305 or EABAIN_04230 | -
Selenocystathionine L-homocysteine-lyase (deaminating) | H2O + Selenocystathionine → Pyruvate + NH3 + Selenohomocysteine | cytosol | 4.4.1.13, 4.4.1.6, 4.4.1.8 | EABAIN_00305 or EABAIN_04230 | -
S-Alkyl-L-cysteine alkylthiol-lyase (deaminating) | H2O + H+ + S-Alkyl-L-cysteine → Pyruvate + NH3 + Alkyl thiol | cytosol | 4.4.1.13, 4.4.1.6, 4.4.1.8 | EABAIN_00305 or EABAIN_04230 | -
RS-CH2-CH(NH3+)COO- thiol-lyase (deaminating) | H2O + H+ + S-Aryl-L-cysteine → Pyruvate + NH3 + RSH | cytosol | 4.4.1.13, 4.4.1.6, 4.4.1.8 | EABAIN_00305 or EABAIN_04230 | -
L-cystathionine L-homocysteine-lyase (deaminating; pyruvate-forming) | H2O + (2R)-2-azaniumyl-4-{[(2R)-2-azaniumyl-2-carboxylatoethyl]sulfanyl}butanoate → Pyruvate + NH3 + Homocysteine | cytosol | 4.4.1.13, 4.4.1.6, 4.4.1.8 | EABAIN_00305 or EABAIN_04230 | -